156976.3 (emmamglass/ProbioticsAndWomensHealth): Glucosinolate biosynthesis
Organism: Corynebacterium riegelii
6 reactions and 1 gene.
The model file names no subsystems; reactions are grouped by the subsystem or pathway that their identifiers have in BiGG, VMH, KEGG or MetaCyc, so a group may be only a fragment of its pathway.
Gene identifiers with a prefix, such as cii:CIMIT_05420, appear to be sequence matches in KEGG and can belong to other species.

1. 2-(2'-methylthio)ethylmalate hydroxymutase (rxn13975_c), EC 5.4.4.-
   2-(2'-Methylthio)ethylmalate <=> 3-(2'-Methylthio)ethylmalate  (cytosol)
   Genes: cii:CIMIT_05420

2. 2-(3'-methylthio)heptylmalate hydroxymutase (rxn14156_c), EC 5.4.4.-
   2-(7'-Methylthio)heptylmalate <=> 3-(7'-Methylthio)heptylmalate  (cytosol)
   Genes: cii:CIMIT_05420

3. 2-(3'-methylthio)butylmalate hydroxymutase (rxn14059_c), EC 5.4.4.-
   2-(4'-Methylthio)butylmalate <=> 3-(4'-Methylthio)butylmalate  (cytosol)
   Genes: cii:CIMIT_05420

4. 2-(3'-methylthio)pentylmalate hydroxymutase (rxn14278_c), EC 5.4.4.-
   2-(5'-Methylthio)pentylmalate <=> 3-(5'-Methylthio)pentylmalate  (cytosol)
   Genes: cii:CIMIT_05420

5. 2-(3'-methylthio)hexylmalate hydroxymutase (rxn13995_c), EC 5.4.4.-
   2-(6'-Methylthio)hexylmalate <=> 3-(6'-Methylthio)hexylmalate  (cytosol)
   Genes: cii:CIMIT_05420

6. 2-(3'-methylthio)propylmalate hydroxymutase (rxn14248_c), EC 5.4.4.-
   2-(3'-Methylthio)propylmalate <=> 3-(3'-Methylthio)propylmalate  (cytosol)
   Genes: cii:CIMIT_05420